HMR2 (ImNotaGit/MTA): Glycine, serine and threonine metabolism
Organism: Homo sapiens
59 reactions and 61 genes.

- ATP + glycerate -> 3-phospho-D-glycerate + ADP in the cytosol. HMR_0457 (EC 2.7.1.31), encoded by GLYCTK.
- 3-phospho-D-glycerate + NAD+ <-> 3-phosphonooxypyruvate + H+ + NADH in the cytosol. HMR_3839 (EC 1.1.1.95), encoded by PHGDH or UBAC2.
- 3-phosphonooxypyruvate + glutamate <-> 3-phosphoserine + AKG in the cytosol. HMR_3841 (EC 2.6.1.52), encoded by PSAT1.
- 3-phosphoserine + H2O -> Pi + serine in the cytosol. HMR_3843 (EC 3.1.3.3), encoded by VPS29 or PSPH or PSPHP1.
- serine + THF <-> 5,10-methylene-THF + glycine + H2O in the cytosol. HMR_3845 (EC 2.1.2.1), encoded by SHMT1.
- glycine + SAM -> SAH + sarcosine in the cytosol. HMR_3901 (EC 2.1.1.20), encoded by GNMT.
- formaldehyde + H+ + NADPH + sarcosine <-> dimethylglycine + H2O + NADP+ in the cytosol. N, N-Dimethylglycine:Electron-Transfer Flavoprotein Oxidoreductase (Demethylating) (EC 1.5.8.4), encoded by PDPR or DMGDH.
- arginine + glycine <-> guanidinoacetate + ornithine in the cytosol. HMR_4582 (EC 2.1.4.1), encoded by GATM.
- serine -> NH3 + pyruvate in the cytosol. HMR_3883 (EC 4.3.1.17, 4.3.1.19), encoded by SDS or SDSL or SRR.
- pyruvate + serine -> alanine + hydroxypyruvate in the cytosol. HMR_4198 (EC 2.6.1.51), encoded by AGXT.
- H2O + N-acetyl-L-alanine <-> acetate + alanine in the cytosol. HMR_4199 (EC 3.5.1.14), encoded by ABHD14A-ACY1 or ACY1.
- alanine + GSH <-> cys-gly + gamma-L-glutamyl-L-alanine in the cytosol. HMR_4937 (EC 2.3.2.2), encoded by GGT5 or GGT1 or GGTLC2 or GGT7 or ENSG00000133475 or GGT6 or ENSG00000183038.
- hydroxypyruvate -> 2-hydroxy-3-oxopropanoate in the cytosol. HMR_4466 (EC 5.3.1.22), encoded by HYI.
- serine -> dehydroalanine + H2O in the cytosol. HMR_4200 (EC 4.3.1.17, 4.3.1.19), encoded by SDS or SDSL or SRR.
- dehydroalanine + H2O -> NH3 + pyruvate in the cytosol. HMR_3974 (EC 4.3.1.17, 4.3.1.19), encoded by SDS or SDSL or SRR.
- ATP + glycerate -> 3-phospho-D-glycerate + ADP in the mitochondria. HMR_0460 (EC 2.7.1.31), encoded by GLYCTK.
- CoA + isobutyrylglycine <-> glycine + isobutyryl-CoA in the mitochondria. HMR_3750 (EC 2.3.1.13), encoded by GLYAT or GLYATL2 or GLYATL1.
- CoA + isovalerylglycine <-> glycine + isovaleryl-CoA in the mitochondria. HMR_3771 (EC 2.3.1.13), encoded by GLYAT or GLYATL2 or GLYATL1.
- 3-methylcrotonoylglycine + CoA <-> 3-methylcrotonyl-CoA + glycine in the mitochondria. HMR_3772 (EC 2.3.1.13), encoded by GLYAT or GLYATL2 or GLYATL1.
- 3-methylcrotonyl-CoA + FADH2 <-> FAD + isovaleryl-CoA in the mitochondria. HMR_3770 (EC 1.3.8.5), encoded by ACADSB.
- 2-methylbutyryl-CoA + glycine <-> 2-methylbutyrylglycine + CoA in the mitochondria. HMR_3782 (EC 2.3.1.13), encoded by GLYAT or GLYATL2 or GLYATL1.
- CoA + L-2-amino-3-oxobutanoic acid <-> acetyl-CoA + glycine in the mitochondria. HMR_3847 (EC 2.3.1.29), encoded by GCAT.
- CoA + N-acetyl-L-alanine <-> acetyl-CoA + alanine in the mitochondria. HMR_3794 (EC 2.3.1.1), encoded by NAGS.
- alanine + glyoxalate -> glycine + pyruvate in the mitochondria. HMR_4788 (EC 2.6.1.44), encoded by AGXT2 or AGXT.
- 2-amino-3-oxoadipate + CoA <-> glycine + succinyl-CoA in the mitochondria. HMR_3939 (EC 2.3.1.37), encoded by ALAS1 or ALAS2 or CPNE7.
- glycine + succinyl-CoA -> 5-aminolevulinate + CO2 + CoA in the mitochondria. HMR_4742 (EC 2.3.1.37), encoded by ALAS1 or ALAS2 or CPNE7.
- 5,10-methylene-THF + glycine + H2O <-> serine + THF in the mitochondria. HMR_4792 (EC 2.1.2.1), encoded by SHMT2.
- S-aminomethyldihydrolipoamide + THF -> 5,10-methylene-THF + dihydrolipoamide + NH3 in the mitochondria. HMR_8434 (EC 1.8.1.4, 2.1.2.10), encoded by DLD or GCSH or AMT or GLDC.
- H+ + lipoamide + NADH <-> dihydrolipoamide + NAD+ in the mitochondria. HMR_6409 (EC 1.8.1.4, 2.1.2.10), encoded by DLD or GCSH or AMT or GLDC.
- S-aminomethyldihydrolipoylprotein + THF -> 5,10-methylene-THF + dihydrolipoylprotein + NH3 in the mitochondria. HMR_8436 (EC 1.8.1.4, 2.1.2.10), encoded by DLD or GCSH or AMT or GLDC.
- H+ + lipoylprotein + NADH <-> dihydrolipoylprotein + NAD+ in the mitochondria. HMR_8437 (EC 1.8.1.4, 2.1.2.10), encoded by DLD or GCSH or AMT or GLDC.
- glycine + lipoamide -> CO2 + S-aminomethyldihydrolipoamide in the mitochondria. HMR_8433 (EC 1.8.1.4, 2.1.2.10), encoded by DLD or GCSH or AMT or GLDC.
- glycine + lipoylprotein -> CO2 + S-aminomethyldihydrolipoylprotein in the mitochondria. HMR_8435 (EC 1.4.4.2), encoded by DLD or GCSH or AMT or GLDC.
- FADH2 + methacrylyl-CoA <-> FAD + isobutyryl-CoA in the mitochondria. HMR_3752 (EC 1.3.8.5), encoded by ACADSB.
- 2-methylbutyryl-CoA + FAD <-> FADH2 + tiglyl-CoA in the mitochondria. HMR_3784 (EC 1.3.8.5), encoded by ACADSB.
- H2O + O2 + sarcosine -> formaldehyde + glycine + H2O2 in the peroxisome. HMR_3849 (EC 1.5.3.1, 1.5.99.1), encoded by SARDH or PIPOX.
- glycine + H2O + O2 -> glyoxalate + H2O2 + NH3 in the peroxisome. HMR_4789 (EC 1.4.3.3), encoded by DAO.
- alanine + glyoxalate -> glycine + pyruvate in the peroxisome. HMR_4791 (EC 2.6.1.44), encoded by AGXT.
- pyruvate + serine -> alanine + hydroxypyruvate in the peroxisome. HMR_4467 (EC 2.6.1.51), encoded by AGXT.
- aminoacetone + H2O + O2 -> H2O2 + methylglyoxal + NH3 in the cytosol. HMR_3852 (EC 1.4.3.21), encoded by AOC3.
- H+ + methylglyoxal + NADH -> D-lactaldehyde + NAD+ in the cytosol. HMR_3856 (EC 1.1.1.79, 1.1.1.81), encoded by GRHPR.
- L-2-amino-3-oxobutanoic acid -> aminoacetone + CO2 in the mitochondria. HMR_3860, no gene assigned.
- ATP + creatine <-> ADP + creatine-phosphate + 2 H+ in the cytosol. HMR_4584 (EC 2.7.3.2), encoded by CKM or CKMT2 or CKB or CKMT1A or CKMT1B.
- choline + NAD+ -> betaine_aldehyde + H+ + NADH in the cytosol. HMR_4696 (EC 1.1.99.1), encoded by CHDH.
- betaine_aldehyde + H2O + NAD+ -> betaine + 2 H+ + NADH in the cytosol. HMR_4697 (EC 1.2.1.8), encoded by ALDH7A1 or LOC642502.
- betaine + homocysteine -> dimethylglycine + methionine in the cytosol. HMR_4699 (EC 2.1.1.5), encoded by BHMT2 or BHMT.
- betaine_aldehyde + H2O + NADP+ -> betaine + 2 H+ + NADPH in the cytosol. HMR_4698 (EC 1.2.1.8), encoded by ALDH7A1 or LOC642502.
- dimethylglycine + FAD + H2O -> FADH2 + formaldehyde + sarcosine in the mitochondria. HMR_8439 (EC 1.5.8.4), encoded by DMGDH.
- choline + FAD -> betaine_aldehyde + FADH2 in the mitochondria. HMR_8441 (EC 1.1.99.1), encoded by CHDH.
- betaine_aldehyde + H2O + NAD+ -> betaine + 2 H+ + NADH in the mitochondria. HMR_8440 (EC 1.2.1.8), encoded by ALDH7A1 or LOC642502.
- ATP + homoserine -> ADP + O-phospho-L-homoserine in the cytosol. HMR_9718 (EC 2.7.1.39), no gene assigned.
- H2O + O-phospho-L-homoserine -> Pi + threonine in the cytosol. HMR_9486 (EC 4.2.3.1), encoded by THNSL1.
- threonine -> acetaldehyde + glycine in the cytosol. HMR_4284, no gene assigned.
- threonine -> 2-oxobutyrate + NH3 in the cytosol. HMR_4348 (EC 4.3.1.19), encoded by SDS or SDSL.
- 2-oxobutyrate + CoA + NAD+ -> CO2 + H+ + NADH + propanoyl-CoA in the cytosol. HMR_8442 (EC 1.2.7.2), no gene assigned.
- 5 ATP + 5 glutamate + THF -> 5 ADP + 5 Pi + THF-hexaglutamate in the cytosol. HMR_5392 (EC 6.3.2.17), encoded by FPGS.
- 5 H2O + THF-hexaglutamate -> 5 glutamate + THF in the cytosol. HMR_5393 (EC 3.4.19.9), encoded by GGH.
- glyoxalate + H+ + NADPH <-> glycolate + NADP+ in the cytosol. HMR_7702 (EC 1.1.1.79, 1.1.1.81), encoded by GRHPR.
- glycolate + O2 -> glyoxalate + H2O2 in the cytosol. HMR_7703 (EC 1.1.3.15), encoded by HAO1 or HAO2.

Genes: GLYCTK, GLYAT, GLYATL2, GLYATL1, ACADSB, NAGS, PHGDH, UBAC2, PSAT1, VPS29, PSPH, PSPHP1, SHMT1, GCAT, SARDH, PIPOX, AOC3, GRHPR, SDS, SDSL, SRR, GNMT, ALAS1, ALAS2, CPNE7, AGXT, ABHD14A-ACY1, ACY1, HYI, GATM, CKM, CKMT2, CKB, CKMT1A, CKMT1B, CHDH, ALDH7A1, LOC642502, BHMT2, BHMT, PDPR, DMGDH, AGXT2, DAO, SHMT2, GGT5, GGT1, GGTLC2, GGT7, ENSG00000133475, GGT6, ENSG00000183038, FPGS, GGH, DLD, GCSH, AMT, GLDC, HAO1, HAO2, THNSL1